A KEGG organism pathway
Organism: Rheinheimera sp. F8 (Prokaryotes > Bacteria > other Gammaproteobacteria > Rheinheimera)
Projected from a reference pathway through KEGG orthologs, so not all of it need apply to this organism.

Reactions:
- L-Glutamate => 2-Oxoglutarate. L-Glutamate + NAD+ + H2O <=> 2-Oxoglutarate + Ammonia + NADH + H+ (R00243, EC 1.4.1.2). Catalysed by glutamate dehydrogenase: ATY27_15190.
- Taurine => Sulfoacetaldehyde. Taurine + H2O + 2 Ferricytochrome c <=> Sulfoacetaldehyde + Ammonia + 2 Ferrocytochrome c + 2 H+ (R01685, EC 1.4.2.-). Catalysed by taurine dehydrogenase large subunit: ATY27_02370.
- Taurine => 5-L-Glutamyl-taurine. (5-L-Glutamyl)-peptide + Taurine <=> Peptide + 5-L-Glutamyl-taurine (R01687, EC 2.3.2.2). Catalysed by gamma-glutamyltranspeptidase / glutathione hydrolase: ATY27_07940, ATY27_13275.
- L-Alanine <=> Pyruvate. L-Alanine + NAD+ + H2O <=> Pyruvate + Ammonia + NADH + H+ (R00396, EC 1.4.1.1). Catalysed by alanine dehydrogenase: ATY27_15160.

Name of this pathway: Taurine and hypotaurine metabolism - Rheinheimera sp. F8
KEGG pathway rhei00430
Class: Metabolism > Metabolism of other amino acids
